Phenylalanine, tyrosine and tryptophan biosynthesis in Homo sapiens
Subsystem of blankName (QuantitativeBiology/ai-hackathon-humangem), a genome-scale metabolic model of Homo sapiens. It holds 157 reactions and 133 genes.

1. MAR03743, EC 2.3.1.13
   CoA + H+ + N-arachidonoylglycine ⇌ arachidonyl-CoA + glycine  (mitochondria)
   Genes: GLYAT or GLYATL2 or GLYATL1
   Evidence: PMID 10903396, 10079066

2. L-Kynurenine,NADPH:oxygen oxidoreductase (3-hydroxylating), EC 1.14.13.9
   3-hydroxy-L-kynurenine + H2O + NADP+ ⇌ H+ + kynurenine + NADPH + O2  (cytosol)
   Genes: KMO

3. MAR04222, EC 2.6.1.7
   AKG + kynurenine → 4-hydroxy-2-quinolinecarboxylic acid + glutamate + H2O  (cytosol)
   Genes: KYAT3 or KYAT1
   Evidence: PMID 10756023, 10756023

4. MAR04246, EC 2.6.1.7
   3-hydroxy-L-kynurenine + AKG ⇌ glutamate + H2O + xanthurenate  (cytosol)
   Genes: AADAT or KYAT3 or KYAT1
   Evidence: PMID 10559215, 8908429

5. MAR06722, EC 2.6.1.-
   3-hydroxykynurenine-O-beta-D-glucoside + AKG ⇌ glutamate + H2O + xanthurenate-8-O-beta-D-glucoside  (cytosol)
   Genes: GOT1L1
   Evidence: PMID 10409626

6. L-Phenylalanine:2-oxoglutarate aminotransferase, EC 2.6.1.1, 2.6.1.5, 2.6.1.57
   AKG + phenylalanine ⇌ glutamate + phenylpyruvate  (cytosol)
   Genes: GOT1 or GOT2 or TAT

7. Phenylpyruvate:oxygen oxidoreductase (hydroxylating,decarboxylating), EC 1.13.11.27
   O2 + phenylpyruvate → 2-hydroxyphenylacetate + CO2  (cytosol)
   Genes: HPD

8. Phenylpyruvate keto-enol-isomerase, EC 5.3.2.1
   phenylpyruvate → 2-hydroxy-3-phenylpropenoate  (cytosol)
   Genes: MIF

9. MAR04248
   H+ + oxo-xanthurenate ⇌ xanthurenate  (cytosol)
   Evidence: PMID 8986443, 8908429

10. L-Kynurenine hydrolase, EC 3.7.1.3
   H2O + kynurenine → alanine + anthranilate + H+  (cytosol)
   Genes: KYNU
   Evidence: PMID 12850267, 2243296, 2732805, 377059, 501446, 6027578, 6466295

11. MAR06720
   2 H+ + kynurenine + UDP-glucuronate → 3-hydroxykynurenine-O-beta-D-glucoside + UDP  (cytosol)

12. MAR06721, EC 3.5.4.-
   3-hydroxykynurenine-O-beta-D-glucoside + NADH → 4-(2-amino-3-hydroxyphenyl)-4-oxobutanoic acid-O-glucoside + NAD+ + NH3  (cytosol)
   Evidence: PMID 10409626

13. MAR06723, EC 2.5.1.18
   3-hydroxykynurenine-O-beta-D-glucoside + GSH ⇌ glutathionyl-3-hydroxykynurenine glucoside + H2O  (cytosol)
   Genes: MGST1 or GSTO2 or GSTP1 or MGST2 or GSTZ1 or GSTT2B or GSTM1 or GSTM5 or GSTM3 or MGST3 or GSTO1 or HPGDS or GSTM4 or GSTA4 or GSTA3 or GSTA5 or GSTK1 or GSTM2 or GSTA1 or GSTA2
   Evidence: PMID 10409626

14. 3-Hydroxy-L-kynurenine hydrolase, EC 3.7.1.3
   3-hydroxy-L-kynurenine + H2O → 3-hydroxyanthranilate + alanine  (cytosol)
   Genes: KYNU

15. MAR04227, EC 1.11.1.6
   2 3-hydroxyanthranilate + 4 O2 → cinnavalininate + 4 H+ + 2 H2O2 + 2 O2-  (cytosol)
   Genes: CAT

16. 2-Amino-3-carboxymuconate semialdehyde carboxy-lyase, EC 4.1.1.45
   2-amino-3-carboxymuconate semialdehyde + H+ → 2-aminomuconate semialdehyde + CO2  (cytosol)
   Genes: ACMSD
   Evidence: PMID 12140278

17. MAR04232
   2-aminomuconate semialdehyde ⇌ H+ + H2O + picolinic acid  (cytosol)
   Evidence: PMID 9291104

18. 2-Aminomuconate semialdehyde:NAD+ 6-oxidoreductase, EC 1.2.1.32
   2-aminomuconate semialdehyde + H2O + NAD+ → 2-aminomuconate + 2 H+ + NADH  (cytosol)

19. MAR04235, EC 1.5.1.-
   2-aminomuconate + H2O + NADPH → 2-oxoadipate + NADP+ + NH3  (cytosol)

20. glutaryl-CoA:electron-transfer flavoprotein 2,3-oxidoreductase (decarboxylating), EC 1.3.8.6
   FAD + glutaryl-CoA + H+ → CO2 + crotonyl-CoA + FADH2  (mitochondria)
   Genes: GCDH
   Evidence: PMID 3081514

21. 3-hydroxy-L-kynurenine:2-oxoglutarate aminotransferase, EC 2.6.1.7
   3-hydroxy-L-kynurenine + AKG → 4-(2-amino-3-hydroxyphenyl)-2,4-dioxobutanoate + glutamate  (cytosol)
   Genes: AADAT or KYAT3 or KYAT1
   Evidence: PMID 1017797

22. MAR04245
   4-(2-amino-3-hydroxyphenyl)-2,4-dioxobutanoate → H2O + xanthurenate  (cytosol)
   Evidence: PMID 18124509, 6027578

23. MAR06708
   1-(1,2,3,4,5-pentahydroxypent-1-yl)-1,2,3,4-tetrahydro-beta-carboline-3-carboxylate + H2O ⇌ mannose + tryptophan  (cytosol)
   Evidence: PMID 10493906

24. L-tryptophan:oxygen 2,3-oxidoreductase (decyclizing), EC 1.13.11.11, 1.13.11.52
   O2 + tryptophan → L-formylkynurenine  (cytosol)
   Genes: IDO1 or TDO2 or IDO2
   Evidence: PMID 10564724, 446865, 7514170

25. MAR04216, EC 3.5.1.49, 3.5.1.9
   H2O + L-formylkynurenine → formate + H+ + kynurenine  (cytosol)
   Genes: AFMID

26. Formylkynurenine hydrolase, EC 3.7.1.3
   H2O + L-formylkynurenine → alanine + formylanthranilate + H+  (cytosol)
   Genes: KYNU
   Evidence: PMID 11354681, 162555, 17334708, 1772066

27. N-Formylanthranilate amidohydrolase, EC 3.5.1.9
   formylanthranilate + H2O → anthranilate + formate + H+  (cytosol)
   Genes: AFMID
   Evidence: PMID 4140137, 4190298

28. L-tryptophan decarboxy-lyase, EC 4.1.1.28
   H+ + tryptophan → CO2 + tryptamine  (cytosol)
   Genes: DDC

29. S-Adenosyl-L-methionine:amine N-methyltransferase, EC 2.1.1.49
   SAM + tryptamine → H+ + N-methyltryptamine + SAH  (cytosol)
   Genes: INMT

30. MAR06712
   1,2,3,4-tetrahydro-beta-carboline + H2O ⇌ formaldehyde + tryptamine  (cytosol)
   Evidence: PMID 8891913

31. MAR06742
   4,6,7-trihydroxy-1,2,3,4-tetrahydroisoquinoline + H2O ⇌ formaldehyde + noradrenaline  (cytosol)
   Evidence: PMID 8891913

32. MAR06744
   H+ + H2O + N-methyl-4,6,7-trihydroxy-1,2,3,4-tetrahydroisoquinoline ⇌ adrenaline + formaldehyde  (cytosol)
   Evidence: PMID 8891913

33. 4-[(1R)-1-Hydroxy-2-(methylamino)ethyl]-1,2-benzenediol:oxygen oxidoreductase(deaminating)(flavin-containing), EC 1.4.3.4
   adrenaline + H2O + O2 → 3,4-dihydroxymandelaldehyde + H2O2 + methylamine  (cytosol)
   Genes: MAOB or MAOA

34. 3,4-Dihydroxymandelaldehyde:NAD+ oxidoreductase, EC 1.2.1.5
   3,4-dihydroxymandelaldehyde + H2O + NAD+ → 3,4-dihydroxymandelate + 2 H+ + NADH  (cytosol)
   Genes: ALDH3B1 or ALDH3A1 or ALDH3B2 or ALDH1A3
   Evidence: PMID 10424772, 11958479, 3466164

35. S-Adenosyl-L-methionine:catechol O-methyltransferase, EC 2.1.1.6
   3,4-dihydroxymandelate + SAM ⇌ H+ + SAH + vanillylmandelate  (cytosol)
   Genes: COMT or LRRC51

36. 3,4-Dihydroxymandelaldehyde:NADP+ oxidoreductase, EC 1.2.1.5
   3,4-dihydroxymandelaldehyde + H2O + NADP+ → 3,4-dihydroxymandelate + 2 H+ + NADPH  (cytosol)
   Genes: ALDH3B1 or ALDH3A1 or ALDH3B2 or ALDH1A3
   Evidence: PMID 11790142, 12604221

37. 3,4-dihydroxyphenylethyleneglycol:NAD+ oxidoreductase, EC 1.1.1.1
   3,4-dihydroxymandelaldehyde + H+ + NADH ⇌ 3,4-dihydroxyphenylethyleneglycol + NAD+  (cytosol)
   Genes: ADHFE1 or ADH6 or ADH1A or ADH7 or ADH1B or ADH5 or ADH4 or ADH1C

38. S-Adenosyl-L-methionine:catechol O-methyltransferase, EC 2.1.1.6
   3,4-dihydroxyphenylethyleneglycol + SAM → 3-methoxy-4-hydroxyphenylethyleneglycol + H+ + SAH  (cytosol)
   Genes: COMT or LRRC51

39. S-Adenosyl-L-methionine:catechol O-methyltransferase, EC 2.1.1.6
   adrenaline + SAM → H+ + L-metanephrine + SAH  (cytosol)
   Genes: COMT or LRRC51

40. L-Metanephrine:oxygen oxidoreductase (deaminating) (flavin-containing), EC 1.4.3.4
   H2O + L-metanephrine + O2 → 3-methoxy-4-hydroxyphenylglycolaldehyde + H2O2 + methylamine  (cytosol)
   Genes: MAOB or MAOA

41. 3-Methoxy-4-hydroxyphenylglycolaldehyde:NAD+ oxidoreductase, EC 1.2.1.5
   3-methoxy-4-hydroxyphenylglycolaldehyde + H2O + NAD+ → 2 H+ + NADH + vanillylmandelate  (cytosol)
   Genes: ALDH3B1 or ALDH3A1 or ALDH3B2 or ALDH1A3
   Evidence: PMID 17379813, 18621017

42. 3-Methoxy-4-hydroxyphenylglycolaldehyde:NADP+ oxidoreductase, EC 1.2.1.5
   3-methoxy-4-hydroxyphenylglycolaldehyde + H2O + NADP+ → 2 H+ + NADPH + vanillylmandelate  (cytosol)
   Genes: ALDH3B1 or ALDH3A1 or ALDH3B2 or ALDH1A3
   Evidence: PMID 17379813, 18621017

43. MAR06818
   adrenaline + O2 → adrenochrome + H+ + 2 H2O  (cytosol)

44. MAR06819, EC 1.6.5.5
   adrenochrome-O-semiquinone + H+ + NADP+ ⇌ adrenochrome + NADPH  (cytosol)
   Genes: CRYZ
   Evidence: PMID 9164836

45. MAR06820, EC 2.5.1.18
   5-S-glutathionyl-adrenochrome hydroquinone ⇌ adrenochrome + GSH  (cytosol)
   Genes: MGST1 or GSTO2 or GSTP1 or MGST2 or GSTZ1 or GSTT2B or GSTM1 or GSTM5 or GSTM3 or MGST3 or GSTO1 or HPGDS or GSTM4 or GSTA4 or GSTA3 or GSTA5 or GSTK1 or GSTM2 or GSTA1 or GSTA2
   Evidence: PMID 9164836, 9038184

46. MAR06811, EC 2.5.1.18
   5-S-glutathionyl-dopamine ⇌ dopamine-O-quinone + GSH  (cytosol)
   Genes: MGST1 or GSTO2 or GSTP1 or MGST2 or GSTZ1 or GSTT2B or GSTM1 or GSTM5 or GSTM3 or MGST3 or GSTO1 or HPGDS or GSTM4 or GSTA4 or GSTA3 or GSTA5 or GSTK1 or GSTM2 or GSTA1 or GSTA2
   Evidence: PMID 9164836, 10903891

47. MAR06813, EC 1.11.1.7, 1.11.1.8, 1.11.2.2
   dopamine-O-quinone + H2O2 → dopaminochrome + H+ + 2 H2O  (cytosol)
   Genes: MPO or TPO or PRDX6 or EPX or LPO

48. MAR06814, EC 1.6.5.5
   aminochrome-O-semiquinone + NADP+ ⇌ dopaminochrome + NADPH  (cytosol)
   Genes: CRYZ

49. MAR06815, EC 2.5.1.18
   5-S-glutathionyl-aminochrome reduced ⇌ dopaminochrome + GSH  (cytosol)
   Genes: MGST1 or GSTO2 or GSTP1 or MGST2 or GSTZ1 or GSTT2B or GSTM1 or GSTM5 or GSTM3 or MGST3 or GSTO1 or HPGDS or GSTM4 or GSTA4 or GSTA3 or GSTA5 or GSTK1 or GSTM2 or GSTA1 or GSTA2
   Evidence: PMID 9503014, 8307579, 9480897, 9480897, 2034681, 2345169, 2345169, 8276420, 8473333, 1885604, 7587384, 8617495, 7789971, 9396740, 9417084, 8703034, 9278457, 10783391, 12618591, 12618591, 12042665, 12720545, 14742434

50. MAR06817, EC 1.6.5.5
   dopaminochrome + H+ + NADPH ⇌ leukoaminochrome + NADP+  (cytosol)
   Genes: CRYZ
   Evidence: PMID 9164836

51. MAR06824, EC 2.5.1.18
   5-S-glutathionyl-noradrenochrome hydroquinone ⇌ GSH + noradrenochrome  (cytosol)
   Genes: MGST1 or GSTO2 or GSTP1 or MGST2 or GSTZ1 or GSTT2B or GSTM1 or GSTM5 or GSTM3 or MGST3 or GSTO1 or HPGDS or GSTM4 or GSTA4 or GSTA3 or GSTA5 or GSTK1 or GSTM2 or GSTA1 or GSTA2
   Evidence: PMID 9038184, 9164836

52. MAR06883, EC 2.5.1.18
   5-S-glutathionyl-L-dopa ⇌ GSH + L-dopaquinone  (cytosol)
   Genes: MGST1 or GSTO2 or GSTP1 or MGST2 or GSTZ1 or GSTT2B or GSTM1 or GSTM5 or GSTM3 or MGST3 or GSTO1 or HPGDS or GSTM4 or GSTA4 or GSTA3 or GSTA5 or GSTK1 or GSTM2 or GSTA1 or GSTA2
   Evidence: PMID 10903891, 10903891, 10903891, 10903891

53. MAR06886, EC 2.5.1.18
   5-S-glutathionyl-dopachrome hydroquinone ⇌ GSH + L-dopachrome  (cytosol)
   Genes: MGST1 or GSTO2 or GSTP1 or MGST2 or GSTZ1 or GSTT2B or GSTM1 or GSTM5 or GSTM3 or MGST3 or GSTO1 or HPGDS or GSTM4 or GSTA4 or GSTA3 or GSTA5 or GSTK1 or GSTM2 or GSTA1 or GSTA2
   Evidence: PMID 10903891

54. MAR06876
   2-carboxy-2,3-dihydro-5,6-dihydroxyindole + L-dopaquinone ⇌ L-dopa + L-dopachrome  (cytosol)
   Evidence: PMID 11744399

55. MAR06730, EC 2.1.1.6
   L-dopa + SAM → 3-O-methyldopa + H+ + SAH  (cytosol)
   Genes: COMT or LRRC51
   Evidence: PMID 12075857

56. 3,4-Dihydroxy-L-phenylalanine carboxy-lyase, EC 4.1.1.28
   H+ + L-dopa → CO2 + dopamine  (cytosol)
   Genes: DDC

57. MAR06734
   H2O + salsolinol ⇌ acetaldehyde + dopamine  (cytosol)
   Evidence: PMID 8891913, 10556560, 8891913, 10556560, 8891913, 10556560

58. MAR06765
   3-methoxytyramine + acetaldehyde ⇌ H2O + N-methylsalsolinol  (cytosol)
   Evidence: PMID 8891913, 10556560, 8891913, 8891913, 10556560, 10556560

59. MAR06738
   H2O + salsolinol-1-carboxylate ⇌ dopamine + pyruvate  (cytosol)
   Evidence: PMID 10556560, 10556560, 8891914, 8891914, 8891914, 10556560

60. dopamine,ascorbate:oxygen oxidoreductase (beta-hydroxylating), EC 1.14.17.1
   ascorbate + dopamine + O2 → dehydroascorbic acid + H2O + noradrenaline  (cytosol)
   Genes: DBH

61. S-Adenosyl-L-methionine:phenylethanolamine N-methyltransferase, EC 2.1.1.28
   noradrenaline + SAM → adrenaline + H+ + SAH  (cytosol)
   Genes: PNMT

62. S-Adenosyl-L-methionine:catechol O-methyltransferase, EC 2.1.1.6
   noradrenaline + SAM → H+ + normetanephrine + SAH  (cytosol)
   Genes: COMT or LRRC51

63. L-Normetanephrine:oxygen oxidoreductase (deaminating) (copper-containing), EC 1.4.3.4
   H2O + normetanephrine + O2 → 3-methoxy-4-hydroxyphenylglycolaldehyde + H+ + H2O2 + NH3  (cytosol)
   Genes: MAOB or MAOA

64. 4-[(1R)-2-Amino-1-hydroxyethyl]-1,2-benzenediol:oxygen oxidoreductase(deaminating)(flavin-containing), EC 1.4.3.4
   H2O + noradrenaline + O2 → 3,4-dihydroxymandelaldehyde + H+ + H2O2 + NH3  (cytosol)
   Genes: MAOB or MAOA

65. MAR06822
   noradrenaline → 5 H+ + noradrenochrome  (cytosol)

66. MAR06823, EC 1.6.5.5
   H+ + NADP+ + noradrenochrome-O-semiquinone ⇌ NADPH + noradrenochrome  (cytosol)
   Genes: CRYZ
   Evidence: PMID 9164836

67. 4-(2-aminoethyl)-1,2-benzenediol:oxygen oxidoreductase(deaminating)(flavin-containing), EC 1.4.3.4, 1.4.3.6, 1.4.3.21, 1.4.3.22
   dopamine + H2O + O2 → 3,4-dihydroxyphenylacetaldehyde + H+ + H2O2 + NH3  (cytosol)
   Genes: AOC1 or MAOB or AOC3 or AOC2 or MAOA

68. 3,4-Dihydroxyphenylacetaldehyde hydro-lyase (adding dopamine), EC 4.2.1.78
   3,4-dihydroxyphenylacetaldehyde + dopamine ⇌ H2O + norlaudanosoline  (cytosol)
   Evidence: PMID 8891913, 10556560, 8891913, 8891913, 10556560, 10556560

69. 3,4-dihydroxyphenylacetaldehyde:NAD+ oxidoreductase, EC 1.2.1.5
   3,4-dihydroxyphenylacetaldehyde + H2O + NAD+ → 3,4-dihydroxyphenylacetate + 2 H+ + NADH  (cytosol)
   Genes: ALDH3B1 or ALDH3A1 or ALDH3B2 or ALDH1A3

70. S-Adenosyl-L-methionine:catechol O-methyltransferase, EC 2.1.1.6
   3,4-dihydroxyphenylacetate + SAM → H+ + homovanillate + SAH  (cytosol)
   Genes: COMT or LRRC51

71. 3,4-Dihydroxyphenylacetaldehyde:NADP+ oxidoreductase, EC 1.2.1.5
   3,4-dihydroxyphenylacetaldehyde + H2O + NADP+ → 3,4-dihydroxyphenylacetate + 2 H+ + NADPH  (cytosol)
   Genes: ALDH3B1 or ALDH3A1 or ALDH3B2 or ALDH1A3

72. S-Adenosyl-L-methionine:catechol O-methyltransferase, EC 2.1.1.6
   dopamine + SAM → 3-methoxytyramine + H+ + SAH  (cytosol)
   Genes: COMT or LRRC51

73. 3-Methoxytyramine:oxygen oxidoreductase (deaminating) (copper-containing), EC 1.4.3.4
   3-methoxytyramine + H2O + O2 → 3-methoxy-4-hydroxyphenylacetaldehyde + H+ + H2O2 + NH3  (cytosol)
   Genes: MAOB or MAOA

74. 3-Methoxy-4-hydroxyphenylacetaldehyde:NAD+ oxidoreductase, EC 1.2.1.5
   3-methoxy-4-hydroxyphenylacetaldehyde + H2O + NAD+ → 2 H+ + homovanillate + NADH  (cytosol)
   Genes: ALDH3B1 or ALDH3A1 or ALDH3B2 or ALDH1A3
   Evidence: PMID 17379813, 18621017

75. 3-Methoxy-4-hydroxyphenylacetaldehyde:NADP+ oxidoreductase, EC 1.2.1.5
   3-methoxy-4-hydroxyphenylacetaldehyde + H2O + NADP+ → 2 H+ + homovanillate + NADPH  (cytosol)
   Genes: ALDH3B1 or ALDH3A1 or ALDH3B2 or ALDH1A3
   Evidence: PMID 1898068

76. MAR06807
   6,7-dihydroxy-1,2,3,4-tetrahydroisoquinoline + H2O ⇌ dopamine + formaldehyde  (cytosol)
   Evidence: PMID 8891913

77. MAR06808, EC 1.11.1.7
   dopamine + H2O2 → dopamine-O-quinone + 2 H2O  (cytosol)
   Genes: PRDX6 or EPX or PXDN or LPO
   Evidence: PMID 9164836

78. MAR06878
   5-(S-L-cysteinyl)-dopaquinone + L-dopa ⇌ 5-S-cysteinyldopa + L-dopaquinone  (cytosol)
   Evidence: PMID 10903891, 10903891, 10903891

79. MAR06877
   5-S-cysteinyldopa ⇌ cysteine + L-dopaquinone  (cytosol)
   Evidence: PMID 8931873, 8819121, 8819121, 8931873, 8819121, 8931873

80. MAR06875
   2-carboxy-2,3-dihydro-5,6-dihydroxyindole + H+ ⇌ L-dopaquinone  (cytosol)
   Evidence: PMID 11744399

81. MAR06880
   1,4-benzothiazine-O-quinonimine + 5-S-cysteinyldopa ⇌ 3,4-dihydro-1,4-benzothiazine-3-carboxylate + 5-(S-L-cysteinyl)-dopaquinone  (cytosol)
   Evidence: PMID 10490271, 10806337

82. MAR06881
   3,4-dihydro-1,4-benzothiazine-3-carboxylate → benzothiazine + CO2 + H+  (cytosol)
   Evidence: PMID 10806337, 10490271

83. MAR06882
   3,5-dihydroxy-3,4-dihydro-1,4-benzothiazine ⇌ benzothiazine + H2O  (cytosol)
   Evidence: PMID 10806337, 10490271

84. MAR06879
   1,4-benzothiazine-O-quinonimine + H+ + H2O ⇌ 5-(S-L-cysteinyl)-dopaquinone  (cytosol)
   Evidence: PMID 10490271, 10806337

85. MAR06885, EC 1.6.5.5
   L-dopachrome + NADPH ⇌ dopachrome-O-semiquinone + H+ + NADP+  (cytosol)
   Genes: CRYZ
   Evidence: PMID 12582999, 10903891, 10903891, 12582999, 10903891, 12582999, 10903891, 12582999

86. L-Dopachrome delta7-delta2-isomerase, EC 5.3.3.12
   L-dopachrome → 5,6-dihydroxyindole-2-carboxylate  (cytosol)
   Genes: DCT

87. MAR06889, EC 1.1.3.-, 1.14.18.1
   5,6-dihydroxyindole-2-carboxylate + O2 → 5,6-indolequinone-2-carboxylate + H2O2  (cytosol)
   Genes: TYR or TYRP1
   Evidence: PMID 11171088, 11171088

88. Tryptamine:oxygen oxidoreductase(deaminating), EC 1.4.3.4, 1.4.3.22
   H2O + O2 + tryptamine → H+ + H2O2 + indole-3-acetaldehyde + NH3  (cytosol)
   Genes: AOC1 or MAOB or MAOA

89. Indole-3-acetaldehyde:NAD+ oxidoreductase, EC 1.2.1.3
   H2O + indole-3-acetaldehyde + NAD+ → 2 H+ + indoleacetate + NADH  (cytosol)
   Genes: ALDH3A2 or ALDH2 or ALDH1B1 or ALDH9A1 or ALDH7A1

90. S-adenosyl-L-methionine:(indol-3-yl)acetate O-methyltransferase, EC 2.1.1.6
   indoleacetate + SAM → methyl-indole-3-acetate + SAH  (cytosol)
   Genes: COMT or LRRC51
   Evidence: PMID 8527006

91. MAR06709
   beta-carboline + 2 H2O ⇌ tryptophan  (cytosol)

92. 5-hydroxy-L-tryptophan:oxygen 2,3-dioxygenase (indole-decyclizing), EC 1.13.11.52
   5-hydroxy-L-tryptophan + O2 → 5-hydroxy-N-formylkynurenine  (cytosol)
   Genes: IDO1 or IDO2

93. Aryl-formylamine amidohydrolase, EC 3.5.1.9
   5-hydroxy-N-formylkynurenine + H2O → 5-hydroxykynurenine + formate + H+  (cytosol)
   Genes: AFMID

94. 5-Hydroxykynurenamine decarboxy-lyase, EC 4.1.1.28
   5-hydroxykynurenine + H+ → 5-hydroxykynurenamine + CO2  (cytosol)
   Genes: DDC

95. 5-Hydroxykynurenamine:oxygen oxidoreductase(deaminating)(flavin-containing), EC 1.4.3.4
   5-hydroxykynurenamine + O2 → 4,6-dihydroxyquinoline + H+ + H2O2 + NH3  (cytosol)
   Genes: MAOB or MAOA

96. MAR06735, EC 2.1.1.6
   salsolinol + SAM → H+ + SAH + salsoline  (cytosol)
   Genes: COMT or LRRC51
   Evidence: PMID 8891913, 10556560, 8891913, 10556560, 10556560, 8891913, 8891913, 10556560

97. MAR06736, EC 2.1.1.6
   salsolinol + SAM → H+ + N-methylsalsolinol + SAH  (cytosol)
   Genes: COMT or LRRC51
   Evidence: PMID 10556560, 8891913, 10556560, 8891913, 10556560, 8891913, 10556560, 8891913

98. MAR06739, EC 2.1.1.6
   salsolinol-1-carboxylate + SAM → H+ + SAH + salsoline-1-carboxylate  (cytosol)
   Genes: COMT or LRRC51
   Evidence: PMID 8891913, 10556560, 10556560, 8891913, 10556560, 10556560, 8891913, 8891913

99. MAR06740, EC 4.1.1.28
   salsolinol-1-carboxylate → 1,2-dehydrosalsolinol + CO2 + 2 H+  (cytosol)
   Genes: DDC
   Evidence: PMID 10556560, 8891913, 10556560, 8891913, 10556560, 8891913, 10556560, 8891913

100. MAR06792
   4-hydroxy-3-nitrophenylacetate + 2 H+ ⇌ 4-hydroxyphenylacetate + nitrite  (cytosol)
   Evidence: PMID 9586954

101. MAR06798, EC 2.4.1.17
   3,5,3-triiodo-L-thyronine-beta-D-glucuronoside + H+ + UDP ⇌ triiodothyronine + UDP-glucuronate  (cytosol)
   Genes: UGT2B10 or UGT2A3 or UGT2B28 or UGT3A1 or UGT2B4 or UGT1A6 or UGT3A2 or UGT2B7 or UGT2A1 or UGT2B15 or UGT2B17 or UGT2B11 or UGT1A5 or UGT1A9 or UGT1A1 or UGT1A8 or UGT1A10 or UGT1A3 or UGT1A7 or UGT1A4
   Evidence: PMID 7263841, 8405382

102. MAR06826, EC 1.97.1.10, 1.97.1.11
   3,3-diiodo-L-thyronine + iodide + NADP+ ⇌ NADPH + triiodothyronine  (cytosol)
   Genes: DIO3 or DIO2 or DIO1

103. MAR06840, EC 1.97.1.10
   3,5-diiodo-L-thyronine + iodide + NADP+ ⇌ NADPH + triiodothyronine  (cytosol)
   Genes: DIO2 or DIO1

104. 3,3',5-triiodo-L-thyronine,iodide:acceptor oxidoreductase (iodinating), EC 1.97.1.10
   iodide + NADP+ + triiodothyronine ⇌ NADPH + thyroxine  (cytosol)
   Genes: DIO2 or DIO1

105. MAR06800, EC 2.4.1.17
   3,5,3,5-tetraiodo-L-thyronine-beta-D-glucuronoside + H+ + UDP ⇌ thyroxine + UDP-glucuronate  (cytosol)
   Genes: UGT2B10 or UGT2A3 or UGT2B28 or UGT3A1 or UGT2B4 or UGT1A6 or UGT3A2 or UGT2B7 or UGT2A1 or UGT2B15 or UGT2B17 or UGT2B11 or UGT1A5 or UGT1A9 or UGT1A1 or UGT1A8 or UGT1A10 or UGT1A3 or UGT1A7 or UGT1A4
   Evidence: PMID 7263841, 8405382

106. MAR06828, EC 2.4.1.17
   3,3-diiodo-L-thyronine + UDP-glucuronate → 3,3-diiodo-L-thyronine-beta-D-glucuronoside + H+ + UDP  (cytosol)
   Genes: UGT2B10 or UGT2A3 or UGT2B28 or UGT3A1 or UGT2B4 or UGT1A6 or UGT3A2 or UGT2B7 or UGT2A1 or UGT2B15 or UGT2B17 or UGT2B11 or UGT1A5 or UGT1A9 or UGT1A1 or UGT1A8 or UGT1A10 or UGT1A3 or UGT1A7 or UGT1A4
   Evidence: PMID 7263841

107. MAR06836, EC 2.4.1.17
   3,3,5-triiodo-L-thyronine-beta-D-glucuronoside + H+ + UDP ⇌ reverse triiodthyronine + UDP-glucuronate  (cytosol)
   Genes: UGT2B10 or UGT2A3 or UGT2B28 or UGT3A1 or UGT2B4 or UGT1A6 or UGT3A2 or UGT2B7 or UGT2A1 or UGT2B15 or UGT2B17 or UGT2B11 or UGT1A5 or UGT1A9 or UGT1A1 or UGT1A8 or UGT1A10 or UGT1A3 or UGT1A7 or UGT1A4
   Evidence: PMID 1339448, 7263841, 8405382

108. MAR06834, EC 1.97.1.10
   3,3-diiodo-L-thyronine + iodide + NADP+ ⇌ NADPH + reverse triiodthyronine  (cytosol)
   Genes: DIO2 or DIO1

109. MAR06838, EC 2.8.2.-
   PAPS + reverse triiodthyronine → 3,5,3-triiodothyronine-4-sulfate + H+ + PAP  (cytosol)
   Genes: SULT1B1 or SULT1C2
   Evidence: PMID 10199779, 9463486, 8767510, 11397879, 12039030

110. MAR06839, EC 3.1.6.2
   3,5,3-triiodothyronine-4-sulfate + H2O → H+ + reverse triiodthyronine + sulfate  (cytosol)
   Genes: STS
   Evidence: PMID 3988241, 8767510, 2765556, 7263841, 11861502

111. MAR06842, EC 2.4.1.17
   3,5-diiodo-L-thyronine-beta-D-glucuronoside + H+ + UDP ⇌ 3,5-diiodo-L-thyronine + UDP-glucuronate  (cytosol)
   Genes: UGT2B10 or UGT2A3 or UGT2B28 or UGT3A1 or UGT2B4 or UGT1A6 or UGT3A2 or UGT2B7 or UGT2A1 or UGT2B15 or UGT2B17 or UGT2B11 or UGT1A5 or UGT1A9 or UGT1A1 or UGT1A8 or UGT1A10 or UGT1A3 or UGT1A7 or UGT1A4
   Evidence: PMID 3988241, 7263841, 8333863

112. MAR06844, EC 2.8.2.-
   3,5-diiodo-L-thyronine + PAPS → 3,5-diiodo-L-thyronine-4-O-sulfate + H+ + PAP  (cytosol)
   Genes: SULT1B1 or SULT1C2
   Evidence: PMID 10199779, 9463486, 8767510, 11397879, 12039030

113. MAR06845, EC 3.1.6.2
   3,5-diiodo-L-thyronine-4-O-sulfate + H2O → 3,5-diiodo-L-thyronine + H+ + sulfate  (cytosol)
   Genes: STS
   Evidence: PMID 3988241, 8767510, 2765556, 7263841, 11861502

114. MAR06848, EC 1.97.1.10
   3,5-diiodo-L-thyronine + NADPH ⇌ 3-monoiodo-L-thyronine + iodide + NADP+  (cytosol)
   Genes: DIO2 or DIO1

115. MAR06850, EC 2.8.2.-
   3-monoiodo-L-thyronine + PAPS → 3-monoiodo-L-thyronine-4-O-sulfate + H+ + PAP  (cytosol)
   Genes: SULT1B1 or SULT1C2
   Evidence: PMID 10199779, 9463486, 8767510, 11397879, 12039030

116. MAR06851, EC 3.1.6.2
   3-monoiodo-L-thyronine-4-O-sulfate + H2O → 3-monoiodo-L-thyronine + H+ + sulfate  (cytosol)
   Genes: STS
   Evidence: PMID 3988241, 8767510, 2765556, 7263841, 11861502

117. MAR06806
   2 H+ + N,N-dimethylindoliumolate ⇌ N,N-dimethyldopaminequinone  (cytosol)
   Evidence: PMID 10620346

118. MAR06830, EC 2.4.1.17
   3,3-diiodo-L-thyronine + UDP-glucuronate → 3,3-diiodo-L-thyronine-beta-D-glucuronoside + H+ + UDP  (endoplasmic reticulum)
   Genes: UGT2B10 or UGT2A3 or UGT2B28 or UGT3A1 or UGT2B4 or UGT1A6 or UGT3A2 or UGT2B7 or UGT2A1 or UGT2B15 or UGT2B17 or UGT2B11 or UGT1A5 or UGT1A9 or UGT1A1 or UGT1A8 or UGT1A10 or UGT1A3 or UGT1A7 or UGT1A4
   Evidence: PMID 7263841

119. MAR06843, EC 2.4.1.17
   3,5-diiodo-L-thyronine + UDP-glucuronate → 3,5-diiodo-L-thyronine-beta-D-glucuronoside + H+ + UDP  (endoplasmic reticulum)
   Genes: UGT2B10 or UGT2A3 or UGT2B28 or UGT3A1 or UGT2B4 or UGT1A6 or UGT3A2 or UGT2B7 or UGT2A1 or UGT2B15 or UGT2B17 or UGT2B11 or UGT1A5 or UGT1A9 or UGT1A1 or UGT1A8 or UGT1A10 or UGT1A3 or UGT1A7 or UGT1A4
   Evidence: PMID 3988241, 7263841, 8333863

120. MAR06849, EC 1.97.1.10
   3,5-diiodo-L-thyronine + NADPH ⇌ 3-monoiodo-L-thyronine + iodide + NADP+  (endoplasmic reticulum)
   Genes: DIO2 or DIO1

121. MAR06827, EC 1.97.1.10, 1.97.1.11
   3,3-diiodo-L-thyronine + iodide + NADP+ ⇌ NADPH + triiodothyronine  (endoplasmic reticulum)
   Genes: DIO3 or DIO2 or DIO1

122. MAR06799, EC 2.4.1.17
   triiodothyronine + UDP-glucuronate → 3,5,3-triiodo-L-thyronine-beta-D-glucuronoside + H+ + UDP  (endoplasmic reticulum)
   Genes: UGT2B10 or UGT2A3 or UGT2B28 or UGT3A1 or UGT2B4 or UGT1A6 or UGT3A2 or UGT2B7 or UGT2A1 or UGT2B15 or UGT2B17 or UGT2B11 or UGT1A5 or UGT1A9 or UGT1A1 or UGT1A8 or UGT1A10 or UGT1A3 or UGT1A7 or UGT1A4
   Evidence: PMID 7263841, 8405382

123. MAR06841, EC 1.97.1.10
   3,5-diiodo-L-thyronine + iodide + NADP+ ⇌ NADPH + triiodothyronine  (endoplasmic reticulum)
   Genes: DIO2 or DIO1

124. 3,3',5-triiodo-L-thyronine,iodide:acceptor oxidoreductase (iodinating), EC 1.97.1.10
   iodide + NADP+ + triiodothyronine ⇌ NADPH + thyroxine  (endoplasmic reticulum)
   Genes: DIO2 or DIO1

125. MAR06801, EC 2.4.1.17
   thyroxine + UDP-glucuronate → 3,5,3,5-tetraiodo-L-thyronine-beta-D-glucuronoside + H+ + UDP  (endoplasmic reticulum)
   Genes: UGT2B10 or UGT2A3 or UGT2B28 or UGT3A1 or UGT2B4 or UGT1A6 or UGT3A2 or UGT2B7 or UGT2A1 or UGT2B15 or UGT2B17 or UGT2B11 or UGT1A5 or UGT1A9 or UGT1A1 or UGT1A8 or UGT1A10 or UGT1A3 or UGT1A7 or UGT1A4
   Evidence: PMID 7263841, 8405382

126. MAR06835, EC 1.97.1.10
   3,3-diiodo-L-thyronine + iodide + NADP+ ⇌ NADPH + reverse triiodthyronine  (endoplasmic reticulum)
   Genes: DIO2 or DIO1

127. MAR06837, EC 2.4.1.17
   reverse triiodthyronine + UDP-glucuronate → 3,3,5-triiodo-L-thyronine-beta-D-glucuronoside + H+ + UDP  (endoplasmic reticulum)
   Genes: UGT2B10 or UGT2A3 or UGT2B28 or UGT3A1 or UGT2B4 or UGT1A6 or UGT3A2 or UGT2B7 or UGT2A1 or UGT2B15 or UGT2B17 or UGT2B11 or UGT1A5 or UGT1A9 or UGT1A1 or UGT1A8 or UGT1A10 or UGT1A3 or UGT1A7 or UGT1A4
   Evidence: PMID 1339448, 7263841, 8405382

128. L-phenylalanine:oxygen 2-oxidoreductase (decarboxylating), EC 1.11.1.7
   O2 + phenylalanine → 2-phenylacetamide + CO2 + H2O  (cytosol)
   Genes: PRDX6 or EPX or PXDN or LPO

129. 2-phenylacetamide amidohydrolase, EC 3.5.1.4
   2-phenylacetamide + H2O → H+ + NH3 + phenylacetate  (cytosol)
   Genes: FAAH2

130. Phenylacetate:CoA ligase
   ATP + CoA + phenylacetate → AMP + phenylacetyl-CoA + PPi  (cytosol)

131. Phenylacetyl-CoA:L-glutamine alpha-N-phenylacetyltransferase
   glutamine + phenylacetyl-CoA → CoA + phenylacetylglutamine  (cytosol)

132. phenylacetyl-CoA:glycine N-phenylacetyltransferase, EC 2.3.1.13
   glycine + phenylacetyl-CoA → CoA + H+ + phenylacetylglycine  (cytosol)
   Genes: GLYAT

133. L-phenylalanine,tetrahydrobiopterin:oxygen oxidoreductase(4-hydroxylating), EC 1.14.16.1
   O2 + phenylalanine + tetrahydrobiopterin → 4alpha-hydroxytetrahydrobiopterin + tyrosine  (cytosol)
   Genes: PAH

134. L-Tyrosine,tetrahydrobiopterin:oxygen oxidoreductase (3-hydroxylating), EC 1.14.16.2
   O2 + tetrahydrobiopterin + tyrosine → dihydrobiopterin + H2O + L-dopa  (cytosol)
   Genes: TH

135. L-Tyrosine:oxygen oxidoreductase, EC 1.14.18.1
   2 H+ + O2 + tyrosine → H2O + L-dopa  (cytosol)
   Genes: TYR

136. L-tyrosine:2-oxoglutarate aminotransferase, EC 2.6.1.1, 2.6.1.5, 2.6.1.57
   AKG + tyrosine → 4-hydroxyphenylpyruvate + glutamate  (cytosol)
   Genes: GOT1 or GOT2 or TAT
   Evidence: PMID 15865, 3207426, 4396841, 7719646, 7999802

137. 3-(4-Hydroxyphenyl)pyruvate keto-enol-isomerase, EC 5.3.2.1
   4-hydroxyphenylpyruvate → 2-hydroxy-3-(4-hydroxyphenyl)propenoate  (cytosol)
   Genes: MIF

138. 4-Hydroxyphenylpyruvate:oxygen oxidoreductase (hydroxylating,decarboxylating), EC 1.13.11.27
   4-hydroxyphenylpyruvate + O2 → CO2 + homogentisate  (cytosol)
   Genes: HPD
   Evidence: PMID 2014797, 3037254, 4627454

139. Homogentisate:oxygen 1,2-oxidoreductase (decyclizing), EC 1.13.11.5
   homogentisate + O2 → 4-maleylacetoacetate + H+  (cytosol)
   Genes: HGD
   Evidence: PMID 7705358, 9244427

140. 4-Maleylacetoacetate cis-trans-isomerase, EC 5.2.1.2
   4-maleylacetoacetate → fumarylacetoacetate  (cytosol)
   Genes: GSTZ1

141. 4-fumarylacetoacetate fumarylhydrolase, EC 3.7.1.2
   fumarylacetoacetate + H2O → acetoacetate + fumarate + H+  (cytosol)
   Genes: FAH
   Evidence: PMID 8364576

142. MAR06782, EC 1.1.1.222, 1.1.1.237
   4-hydroxyphenylpyruvate + H+ + NADH → 4-hydroxyphenyllactate + NAD+  (cytosol)

143. 3-(4-hydroxyphenyl)lactate hydro-lyase (4-coumarate-forming)
   4-hydroxyphenyllactate → 4-coumarate + H2O  (cytosol)

144. 4-Coumarate:CoA ligase (AMP-forming), EC 6.2.1.12
   4-coumarate + ATP + CoA → 4-coumaroyl-CoA + AMP + PPi  (cytosol)

145. MAR06785
   4-coumaroyl-CoA + CoA + H2O + NAD+ → 4-hydroxybenzoyl-CoA + acetyl-CoA + H+ + NADH  (cytosol)

146. 4-Hydroxybenzoyl-CoA hydrolase, EC 3.1.2.23
   4-hydroxybenzoyl-CoA + H2O → 4-hydroxybenzoate + CoA + H+  (cytosol)

147. L-Tyrosine:oxygen oxidoreductase (deaminating), EC 1.4.3.2
   H2O + O2 + tyrosine → 4-hydroxyphenylpyruvate + H+ + H2O2 + NH3  (cytosol)
   Genes: IL4I1
   Evidence: PMID 15865, 3207426, 4396841, 7719646, 7999802

148. L-tyrosine carboxy-lyase (tyramine-forming), EC 4.1.1.28
   H+ + tyrosine → CO2 + tyramine  (cytosol)
   Genes: DDC

149. S-Adenosyl-L-methionine:tyramine N-methyltransferase, EC 2.1.1.49, 2.1.1.6
   SAM + tyramine → H+ + N-methyltyramine + SAH  (cytosol)
   Genes: COMT or LRRC51 or INMT
   Evidence: PMID 9813302, 10552930

150. MAR06802, EC 2.1.1.-
   N-methyltyramine + SAM → H+ + hordenine + SAH  (cytosol)

151. MAR06803, EC 1.14.18.1
   hordenine + O2 → H2O + N,N-dimethyldopaminequinone  (cytosol)
   Genes: TYR
   Evidence: PMID 10620346

152. tyramine:oxygen oxidoreductase(deaminating)(flavin-containing), EC 1.4.3.4, 1.4.3.21
   H2O + O2 + tyramine → 4-hydroxyphenylacetaldehyde + H+ + H2O2 + NH3  (cytosol)
   Genes: AOC1 or MAOB or AOC3 or AOC2 or MAOA

153. 4-hydroxyphenylacetaldehyde:NAD+ oxidoreductase, EC 1.2.1.5
   4-hydroxyphenylacetaldehyde + H2O + NAD+ → 4-hydroxyphenylacetate + 2 H+ + NADH  (cytosol)
   Genes: ALDH3B1 or ALDH3A1 or ALDH3B2 or ALDH1A3

154. 4-Hydroxyphenylacetaldehyde:NADP+ oxidoreductase, EC 1.2.1.5
   4-hydroxyphenylacetaldehyde + H2O + NADP+ → 4-hydroxyphenylacetate + 2 H+ + NADPH  (cytosol)
   Genes: ALDH3B1 or ALDH3A1 or ALDH3B2 or ALDH1A3

155. L-Tyrosine,L-dopa:oxygen oxidoreductase, EC 1.14.18.1
   O2 + tyrosine → H2O + L-dopaquinone  (cytosol)
   Genes: TYR

156. MAR06829, EC 2.8.2.-
   3,3-diiodo-L-thyronine + PAPS → 3,3-diiodo-L-thyronine-4-O-sulfate + H+ + PAP  (cytosol)
   Genes: NDST1 or UST or CHST10 or CHST8 or SULT4A1 or CHST5 or HS6ST1 or NDST4 or CHST4 or CHST7 or HS2ST1 or CHST9 or GAL3ST2 or NDST3 or NDST2 or HS6ST2 or SULT1B1 or CHST2 or GAL3ST3 or CHST6 or HS6ST3 or GAL3ST4 or SULT1C4 or SULT1C2
   Evidence: PMID 10199779, 9463486, 8767510, 11397879, 12039030

157. MAR06831, EC 3.1.6.2
   3,3-diiodo-L-thyronine-4-O-sulfate + H2O → 3,3-diiodo-L-thyronine + H+ + sulfate  (cytosol)
   Genes: STS
   Evidence: PMID 8767510, 2765556, 7263841, 11861502, 3988241

Genes: GLYAT, GLYATL2, GLYATL1, IDO1, TDO2, IDO2, AFMID, KYNU, KMO, KYAT3, KYAT1, CAT, ACMSD, GCDH, AADAT, DDC, INMT, AOC1, MAOB, MAOA, ALDH3A2, ALDH2, ALDH1B1, ALDH9A1, ALDH7A1, COMT, LRRC51, GOT1L1, MGST1, GSTO2, GSTP1, MGST2, GSTZ1, GSTT2B, GSTM1, GSTM5, GSTM3, MGST3, GSTO1, HPGDS, GSTM4, GSTA4, GSTA3, GSTA5, GSTK1, GSTM2, GSTA1, GSTA2, GOT1, GOT2, TAT, HPD, MIF, TH, TYR, DBH, PNMT, ALDH3B1, ALDH3A1, ALDH3B2, ALDH1A3, ADHFE1, ADH6, ADH1A, ADH7, ADH1B, ADH5, ADH4, ADH1C, AOC3, AOC2, IL4I1, HGD, FAH, UGT2B10, UGT2A3, UGT2B28, UGT3A1, UGT2B4, UGT1A6, UGT3A2, UGT2B7, UGT2A1, UGT2B15, UGT2B17, UGT2B11, UGT1A5, UGT1A9, UGT1A1, UGT1A8, UGT1A10, UGT1A3, UGT1A7, UGT1A4, PRDX6, EPX, PXDN, LPO, MPO, TPO, CRYZ, DIO3, DIO2, DIO1, NDST1, UST, CHST10, CHST8, SULT4A1, CHST5, HS6ST1, NDST4, CHST4, CHST7, HS2ST1, CHST9, GAL3ST2, NDST3, NDST2, HS6ST2, SULT1B1, CHST2, GAL3ST3, CHST6, HS6ST3, GAL3ST4, SULT1C4, SULT1C2, STS, DCT, TYRP1, FAAH2, PAH